Cardiolipin Biosynthesis CL(i-13:0/a-21:0/i-18:0/a-25:0) (SMP0056455, PW057373)

Organism: Homo sapiens
Category: Disease

Summary
Cardiolipin (CL) is an important component of the inner mitochondrial membrane where it constitutes about 20% of the total lipid composition. It is essential for the optimal function of numerous enzymes that are involved in mitochondrial energy metabolism. (Wikipedia) Cardiolipin biosynthesis occurs mainly in the mitochondria, but there also exists an alternative synthesis route for CDP-diacylglycerol that takes place in the endoplasmic reticulum. This second route may supplement this pathway. All membrane-localized enzymes are coloured dark green in the image. First, dihydroxyacetone phosphate (or glycerone phosphate) from glycolysis is used by the cytosolic enzyme glycerol-3-phosphate dehydrogenase [NAD(+)] to synthesize sn-glycerol 3-phosphate. Second, the mitochondrial outer membrane enzyme glycerol-3-phosphate acyltransferase esterifies an acyl-group to the sn-1 position of sn-glycerol 3-phosphate to form 1-acyl-sn-glycerol 3-phosphate (lysophosphatidic acid or LPA). Third, the enzyme 1-acyl-sn-glycerol-3-phosphate acyltransferase converts LPA into phosphatidic acid (PA or 1,2-diacyl-sn-glycerol 3-phosphate) by esterifying an acyl-group to the sn-2 position of the glycerol backbone. PA is then transferred to the inner mitochondrial membrane to continue cardiolipin synthesis. Fourth, magnesium-dependent phosphatidate cytidylyltransferase catalyzes the conversion of PA into CDP-diacylglycerol. Fifth, CDP-diacylglycerol--glycerol-3-phosphate 3-phosphatidyltransferase synthesizes phosphatidylglycerophosphate (PGP). Sixth, phosphatidylglycerophosphatase and protein-tyrosine phosphatase dephosphorylates PGP to form phosphatidylglycerol (PG). Last, cardiolipin synthase catalyzes the synthesis of cardiolipin by transferring a phosphatidyl group from a second CDP-diacylglycerol to PG. It requires a divalent metal cation cofactor. Newly synthesized cardiolipins undergo remodeling, a process carried out by the enzyme tafazzin. A mutated tafazzin gene disrupts this post-synthetic remodeling and causes Barth syndrome (BTHS), an X-linked human disease (PMID: 16973164). BTHS patients seem to lack acyl specificity and consequently, many potential cardiolipin species can exist (PMID: 16226238).

Reactions and transport
1. NADH + Dihydroxyacetone phosphate + Hydrogen Ion => NAD + Glycerol 3-phosphate; catalyst: Glycerol-3-phosphate dehydrogenase [NAD(+)], cytoplasmic (GPD1)
2. Isotridecanoyl-CoA + Glycerol 3-phosphate => Coenzyme A + LPA(i-13:0/0:0); catalyst: Glycerol-3-phosphate acyltransferase 1, mitochondrial (GPAM)
3. LPA(i-13:0/0:0) + Anteisoheneicosanoyl-CoA => Coenzyme A + PA(i-13:0/a-21:0); catalyst: 1-acyl-sn-glycerol-3-phosphate acyltransferase epsilon (AGPAT5)
4. Cytidine triphosphate + PA(i-13:0/a-21:0) => Pyrophosphate + CDP-DG(i-13:0/a-21:0); catalyst: Phosphatidate cytidylyltransferase 2 (CDS2); EC 2.7.7.41
5. CDP-DG(i-13:0/a-21:0) + Glycerol 3-phosphate => Cytidine monophosphate + PGP(i-13:0/a-21:0); catalyst: CDP-diacylglycerol--glycerol-3-phosphate 3-phosphatidyltransferase, mitochondrial (PGS1); EC 2.7.8.5
6. PGP(i-13:0/a-21:0) + Water => PG(i-13:0/a-21:0) + Phosphate; catalyst: Phosphatidylglycerophosphatase and protein-tyrosine phosphatase 1 (PTPMT1)
7. CDP-DG(i-18:0/a-25:0) + PG(i-13:0/a-21:0) => Cytidine monophosphate + CL(i-13:0/a-21:0/i-18:0/a-25:0); catalyst: Cardiolipin synthase (CRLS1)

Linked pathways
Glycolysis via Dihydroxyacetone phosphate

Proteins
Phosphatidate cytidylyltransferase 2 (CDS2, O95674); Cardiolipin synthase (CRLS1, Q9UJA2); CDP-diacylglycerol--glycerol-3-phosphate 3-phosphatidyltransferase, mitochondrial (PGS1, Q32NB8); Glycerol-3-phosphate acyltransferase 1, mitochondrial (GPAM, Q9HCL2); Glycerol-3-phosphate dehydrogenase [NAD(+)], cytoplasmic (GPD1, P21695); Phosphatidylglycerophosphatase and protein-tyrosine phosphatase 1 (PTPMT1, Q8WUK0); 1-acyl-sn-glycerol-3-phosphate acyltransferase epsilon (AGPAT5, Q9NUQ2)

Metabolites
Anteisoheneicosanoyl-CoA; CDP-DG(i-13:0/a-21:0); CDP-DG(i-18:0/a-25:0); CL(i-13:0/a-21:0/i-18:0/a-25:0); Coenzyme A; Cytidine monophosphate; Cytidine triphosphate; Dihydroxyacetone phosphate; Glycerol 3-phosphate; Hydrogen Ion; Isotridecanoyl-CoA; LPA(i-13:0/0:0); NAD; NADH; PA(i-13:0/a-21:0); PG(i-13:0/a-21:0); PGP(i-13:0/a-21:0); Phosphate; Pyrophosphate; Water

References
PMID 16678169, PMID 21173190, PMID 22409430, PMID 18238778, PMID 16460752, PMID 24549054, PMID 7772607, PMID 14702039, PMID 17974005